gmx (ericamanga/SoybeanSeedModel): Reactions with no subsystem (part 8 of 15)
Organism: an organism or community that the file does not name
2664 reactions and 6118 genes.

- 2 oxygen + violaxanthin => 4,9-dimethyldodeca-2,4,6,8,10-pentaene-1,12-dial + 2 5,6-epoxy-3-hydroxy-9-apo-beta;-caroten-9-one in the cytosol. RXN-7886, encoded by GLYMA.13G202200 or GLYMA.12G236700.
- violaxanthin <=> trans-neoxanthin in the cytosol. RXN1F-155, encoded by GLYMA.08G365700 or GLYMA.19G047800 or GLYMA.18G296600 or GLYMA.12G186300 or GLYMA.13G315200.
- trans-neoxanthin => 9'-cis-neoxanthin in the cytosol. neoxanthin isomerase, no gene assigned.
- oxygen + 9'-cis-neoxanthin => 2-cis,4-trans-xanthoxin + (3S,5R,6R)-3,5-dihydroxy-6,7-didehydro-5,6-dihydro-12'-apo-beta;-caroten-12'-al in the cytosol. RXN-698, encoded by GLYMA.01G154900 or GLYMA.05G140900 or GLYMA.06G085000 or GLYMA.08G176300 or GLYMA.08G096200 or GLYMA.04G083500 or GLYMA.15G250100 or GLYMA.08G255400 or GLYMA.04G083600 or GLYMA.06G085100.
- NAD + 2-cis,4-trans-xanthoxin => H+ + NADH + (+)-cis-abscisic aldehyde in the cytosol. 1.1.1.288-RXN, encoded by GLYMA.08G255600 or GLYMA.18G209200 or GLYMA.16G049500 or GLYMA.03G041500 or GLYMA.09G279800 or GLYMA.11G151700 or GLYMA.11G151400.
- (+)-cis-abscisic aldehyde + oxygen + H2O => H+ + hydrogen peroxide + 2-cis-abscisate in the cytosol. 1.2.3.14-RXN, no gene assigned.
- H+ + NADPH + oxygen + 2-cis-abscisate => NADP+ + H2O + 8'-hydroxyabscisate in the cytosol. 1.14.13.93-RXN, encoded by GLYMA.02G053700 or GLYMA.07G126700 or GLYMA.17G133900 or GLYMA.04G030200 or GLYMA.16G076600 or GLYMA.02G132200 or GLYMA.07G212700 or GLYMA.02G083200 or GLYMA.09G218600 or GLYMA.05G051900 or GLYMA.02G083000 or GLYMA.17G242200 or GLYMA.16G109300 or GLYMA.06G030200 or GLYMA.09G282900 or GLYMA.16G168900 or GLYMA.14G082900 or GLYMA.01G153300 or GLYMA.16G110700 or GLYMA.12G146400 or GLYMA.16G168600.
- 8'-hydroxyabscisate => phaseic acid in the cytosol. RXN-8153, no gene assigned.
- 2-cis-abscisate + UDP-alpha;-D-glucose => UDP + beta;-D-glucopyranosyl abscisate in the cytosol. RXN-8155, encoded by GLYMA.10G262700 or GLYMA.02G104400 or GLYMA.07G215500 or GLYMA.02G104500 or GLYMA.17G166500 or GLYMA.02G104300.
- oxygen + 9'-cis-neoxanthin => 5,6-epoxy-3-hydroxy-12'-apo-beta;-caroten-12'-al + grasshopper ketone in the cytosol. RXN-7893, encoded by GLYMA.13G202200 or GLYMA.12G236700.
- oxygen + 5,6-epoxy-3-hydroxy-12'-apo-beta;-caroten-12'-al => 4,9-dimethyldodeca-2,4,6,8,10-pentaene-1,12-dial + 5,6-epoxy-3-hydroxy-9-apo-beta;-caroten-9-one in the cytosol. RXN-7892, encoded by GLYMA.13G202200 or GLYMA.12G236700.
- oxygen + 9'-cis-neoxanthin => 5,6-epoxy-3-hydroxy-9-apo-beta;-caroten-9-one + 3,5-dihydroxy-6,7-didehydro-12'-apo-beta;-caroten-12'-al in the cytosol. RXN-7894, encoded by GLYMA.13G202200 or GLYMA.12G236700.
- oxygen + 3,5-dihydroxy-6,7-didehydro-12'-apo-beta;-caroten-12'-al => 4,9-dimethyldodeca-2,4,6,8,10-pentaene-1,12-dial + grasshopper ketone in the cytosol. RXN-7895, encoded by GLYMA.13G202200 or GLYMA.12G236700.
- 2 H+ + 2 NADH + 2 oxygen + zeaxanthin => 2 NAD + 2 H2O + violaxanthin in the cytosol. RXN-13193, encoded by GLYMA.04G180600 or GLYMA.20G058100 or GLYMA.11G055700 or GLYMA.17G174500 or GLYMA.01G186200 or GLYMA.02G289400 or GLYMA.09G098900 or GLYMA.14G153300 or GLYMA.17G075800 or GLYMA.09G000600 or GLYMA.14G025600 or GLYMA.15G205900 or GLYMA.13G155200.
- 2 oxygen + zeaxanthin => 4,9-dimethyldodeca-2,4,6,8,10-pentaene-1,12-dial + 2 3-hydroxy-beta;-ionone in the cytosol. RXN-7885, encoded by GLYMA.13G202200 or GLYMA.12G236700.
- H+ + NADPH + oxygen + zeaxanthin => NADP+ + H2O + antheraxanthin in the cytosol. zeaxanthin epoxidase, encoded by GLYMA.04G180600 or GLYMA.20G058100 or GLYMA.02G289400 or GLYMA.09G098900 or GLYMA.14G153300 or GLYMA.17G075800 or GLYMA.01G186200 or GLYMA.17G174500 or GLYMA.09G000600 or GLYMA.14G025600 or GLYMA.15G205900 or GLYMA.13G155200 or GLYMA.11G055700.
- H+ + NADPH + oxygen + antheraxanthin => NADP+ + H2O + violaxanthin in the cytosol. antheraxanthin epoxidase, encoded by GLYMA.04G180600 or GLYMA.20G058100 or GLYMA.02G289400 or GLYMA.09G098900 or GLYMA.14G153300 or GLYMA.17G075800 or GLYMA.01G186200 or GLYMA.17G174500 or GLYMA.09G000600 or GLYMA.14G025600 or GLYMA.15G205900 or GLYMA.13G155200 or GLYMA.11G055700.
- H+ + NADH + oxygen + antheraxanthin => NAD + H2O + violaxanthin in the cytosol. antheraxanthin epoxidase, encoded by GLYMA.04G180600 or GLYMA.20G058100 or GLYMA.02G289400 or GLYMA.09G098900 or GLYMA.14G153300 or GLYMA.17G075800 or GLYMA.01G186200 or GLYMA.17G174500 or GLYMA.09G000600 or GLYMA.14G025600 or GLYMA.15G205900 or GLYMA.13G155200 or GLYMA.11G055700.
- H+ + NADH + oxygen + zeaxanthin => NAD + H2O + antheraxanthin in the cytosol. zeaxanthin epoxidase, encoded by GLYMA.04G180600 or GLYMA.20G058100 or GLYMA.02G289400 or GLYMA.09G098900 or GLYMA.14G153300 or GLYMA.17G075800 or GLYMA.01G186200 or GLYMA.17G174500 or GLYMA.09G000600 or GLYMA.14G025600 or GLYMA.15G205900 or GLYMA.13G155200 or GLYMA.11G055700.
- 2 oxygen + zeaxanthin => 2 (3S)-3-hydroxycyclocitral + crocetin dialdehyde in the cytosol. RXN-8469, encoded by GLYMA.01G154900.
- L-ascorbate + Fe3+ => IRON(II) + monodehydroascorbate radical in the cytosol. RXN-15598, encoded by GLYMA.13G047600 or GLYMA.20G012400 or GLYMA.07G174600 or GLYMA.01G089700 or GLYMA.20G012500 or GLYMA.08G094000 or GLYMA.02G101300 or GLYMA.19G044200 or GLYMA.05G138800 or GLYMA.20G158300 or GLYMA.10G236200.
- NADPH + 2 monodehydroascorbate radical => H+ + NADP+ + 2 L-ascorbate in the cytosol. monodehydroascorbate reductase (NADPH), encoded by GLYMA.10G067500 or GLYMA.11G209100.
- 2 H+ + hydrogen peroxide + 2 L-ascorbate => 2 H2O + 2 monodehydroascorbate radical in the cytosol. L-ascorbate peroxidase, encoded by GLYMA.02G209000 or GLYMA.19G103900 or GLYMA.15G180400 or GLYMA.01G162400 or GLYMA.14G177200 or GLYMA.12G073100 or GLYMA.12G032300 or GLYMA.10G072600 or GLYMA.04G248300 or GLYMA.01G164600 or GLYMA.11G107200 or GLYMA.01G164700 or GLYMA.06G114400 or GLYMA.11G078400 or GLYMA.19G051400 or GLYMA.U021900 or GLYMA.11G080900 or GLYMA.06G068200.
- 2 monodehydroascorbate radical => H+ + L-dehydro-ascorbate + L-ascorbate in the cytosol. L-ascorbate peroxidase, no gene assigned.
- 4 H+ + oxygen + 4 L-ascorbate => 2 H2O + 4 monodehydroascorbate radical in the cytosol. RXN-3541, encoded by GLYMA.06G307100 or GLYMA.05G082900 or GLYMA.15G109000 or GLYMA.19G054000 or GLYMA.13G033600 or GLYMA.07G261800 or GLYMA.14G041300 or GLYMA.12G192800 or GLYMA.17G180400 or GLYMA.01G183100 or GLYMA.06G318800 or GLYMA.08G343500 or GLYMA.05G056100 or GLYMA.20G051600 or GLYMA.08G138900 or GLYMA.11G256700 or GLYMA.17G012300 or GLYMA.06G019800 or GLYMA.12G097700 or GLYMA.04G119600 or GLYMA.07G225400 or GLYMA.05G082700 or GLYMA.20G051700 or GLYMA.20G051900 or GLYMA.17G138300 or GLYMA.U040600 or GLYMA.07G225300 or GLYMA.17G180500 or GLYMA.20G025200 or GLYMA.11G059200 or GLYMA.13G076900.
- H+ + hydrogen peroxide + L-ascorbate => 2 H2O + L-dehydro-ascorbate in the cytosol. L_ASCORBATE_PEROXIDASE_RXN_c, encoded by GLYMA.U021900 or GLYMA.01G164600 or GLYMA.15G180400 or GLYMA.14G177200 or GLYMA.19G103900 or GLYMA.02G209000 or GLYMA.19G051400 or GLYMA.11G107200 or GLYMA.01G164700 or GLYMA.12G032300 or GLYMA.06G114400 or GLYMA.04G248300 or GLYMA.01G162400 or GLYMA.11G080900 or GLYMA.12G073100 or GLYMA.10G072600 or GLYMA.06G068200 or GLYMA.11G078400.
- IRON(II) + protoporphyrin IX => 2 H+ + Heme in the cytosol. PROTOHEMEFERROCHELAT-RXN, encoded by GLYMA.U039000 or GLYMA.04G050400 or GLYMA.05G197600 or GLYMA.08G005000 or GLYMA.04G205600 or GLYMA.06G051100 or GLYMA.06G159900.
- hydrogen peroxide + IRON(II) => OH- + Fe3+ + hydroxyl radical in the cytosol. Fenton reaction, no gene assigned.
- 2 oxygen + 2 IRON(II) => 2 Fe3+ + 2 superoxide anion in the cytosol. RXN-12541, no gene assigned.
- 2 H+ + 2 superoxide anion => hydrogen peroxide + oxygen in the cytosol. SUPEROX-DISMUT-RXN, encoded by GLYMA.06G144500 or GLYMA.10G117100 or GLYMA.12G178800 or GLYMA.03G242900 or GLYMA.20G050800 or GLYMA.10G193500 or GLYMA.16G153900 or GLYMA.19G240400 or GLYMA.02G087700 or GLYMA.12G081300 or GLYMA.04G221300 or GLYMA.11G192700 or GLYMA.20G196900.
- 4 H+ + oxygen + 4 IRON(II) => 2 H2O + 4 Fe3+ in the cytosol. RXN0-1483, encoded by GLYMA.02G262500 or GLYMA.05G095400 or GLYMA.14G197500 or GLYMA.18G024600 or GLYMA.14G056800 or GLYMA.01G124500 or GLYMA.19G118800 or GLYMA.07G155200 or GLYMA.18G004600 or GLYMA.18G205800 or GLYMA.03G050100 or GLYMA.02G230400 or GLYMA.11G232600 or GLYMA.03G007300.
- oxygen + L-gulono-1,4-lactone => H+ + hydrogen peroxide + L-ascorbate in the cytosol. RXN-13689, encoded by GLYMA.16G020100 or GLYMA.17G195100 or GLYMA.16G020000 or GLYMA.07G050900 or GLYMA.19G259300 or GLYMA.16G019900 or GLYMA.03G260600 or GLYMA.19G259400.
- H2O + L-gulono-1,4-lactone => H+ + L-gulonate in the cytosol. RXN-8783, no gene assigned.
- 4 an oxidized c-type cytochrome + L-gulono-1,4-lactone => 4 H+ + L-dehydro-ascorbate + 4 a reduced c-type cytochrome in the cytosol. RXN4FS-11, encoded by GLYMA.02G166300 or GLYMA.10G104100.
- alpha;-D-glucose 1-phosphate + GDP-beta;-L-galactose => GDP-alpha;-D-glucose + beta;-L-galactose 1-phosphate in the cytosol. RXN4FS-13, encoded by GLYMA.14G021800 or GLYMA.02G292800 or GLYMA.18G092900 or GLYMA.08G319500.
- phosphate + GDP-beta;-L-galactose => H+ + GDP + beta;-L-galactose 1-phosphate in the cytosol. RXNQT-4141, encoded by GLYMA.14G021800 or GLYMA.08G319500 or GLYMA.18G092900 or GLYMA.02G292800.
- H+ + alpha;-D-glucose 1-phosphate + TTP => diphosphate + dTDP-alpha;-D-glucose in the cytosol. DTDPGLUCOSEPP-RXN, no gene assigned.
- dTDP-alpha;-D-glucose => H2O + dTDP-4-dehydro-6-deoxy-alpha;-D-glucopyranose in the cytosol. DTDPGLUCDEHYDRAT-RXN, no gene assigned.
- dTDP-4-dehydro-6-deoxy-alpha;-D-glucopyranose => dTDP-4-dehydro-beta;-L-rhamnose in the cytosol. DTDPDEHYDRHAMEPIM-RXN, encoded by GLYMA.05G050500 or GLYMA.01G215400 or GLYMA.17G132500.
- H+ + NADPH + dTDP-4-dehydro-6-deoxy-alpha;-D-glucopyranose => NADP+ + dTDP-beta;-L-rhamnose in the cytosol. RXN-5461, encoded by GLYMA.05G050500 or GLYMA.01G215400 or GLYMA.17G132500.
- NADP+ + dTDP-beta;-L-rhamnose => H+ + NADPH + dTDP-4-dehydro-beta;-L-rhamnose in the cytosol. DTDPDEHYRHAMREDUCT-RXN, encoded by GLYMA.07G075200 or GLYMA.03G015100 or GLYMA.01G215400 or GLYMA.05G050500 or GLYMA.17G132500.
- NAD + dTDP-beta;-L-rhamnose => H+ + NADH + dTDP-4-dehydro-6-deoxy-alpha;-D-glucopyranose in the cytosol. DTDPRHAMSYNTHMULTI-RXN, encoded by GLYMA.05G050500 or GLYMA.01G215400 or GLYMA.17G132500.
- H+ + UTP + alpha;-D-glucose 1-phosphate <=> UDP-alpha;-D-glucose + diphosphate in the cytosol. GLUC1PURIDYLTRANS-RXN, encoded by GLYMA.12G133100 or GLYMA.09G113700 or GLYMA.11G231700 or GLYMA.18G025500 or GLYMA.10G114200 or GLYMA.14G210700 or GLYMA.02G241100 or GLYMA.19G104700 or GLYMA.06G001900 or GLYMA.18G044400 or GLYMA.U041600 or GLYMA.04G245100 or GLYMA.13G152500 or GLYMA.06G118100.
- UDP-alpha;-D-glucose + phenylacetothiohydroximate => UDP + benzyl-desulfoglucosinolate in the cytosol. 2.4.1.195-RXN, encoded by GLYMA.02G029900 or GLYMA.01G036000.
- H2O + UDP-alpha;-D-glucose + limonin => 2 H+ + UDP + glucosyl-limonin in the cytosol. 2.4.1.210-RXN, encoded by GLYMA.19G029600.
- UDP-alpha;-D-glucose + benzene-1,4-diol => H+ + UDP + hydroquinone-O-beta;-D-glucopyranoside in the cytosol. 2.4.1.218-RXN, encoded by GLYMA.08G338700 or GLYMA.19G254500 or GLYMA.08G338500 or GLYMA.07G116500 or GLYMA.08G338800 or GLYMA.01G074600 or GLYMA.07G110300 or GLYMA.08G338200 or GLYMA.19G102800 or GLYMA.07G119400 or GLYMA.08G367000 or GLYMA.07G110500 or GLYMA.08G338100 or GLYMA.03G116100 or GLYMA.08G338900 or GLYMA.03G104500 or GLYMA.03G256500 or GLYMA.03G115800 or GLYMA.08G338300 or GLYMA.03G116200 or GLYMA.03G104800 or GLYMA.08G338600 or GLYMA.03G104700.
- UDP-alpha;-D-glucose + gallate => UDP + 1-O-galloyl-beta;-D-glucose in the cytosol. GALLATE-1-BETA-GLUCOSYLTRANSFERASE-RXN, encoded by GLYMA.20G128100 or GLYMA.14G166400.
- UDP-alpha;-D-glucose + indole-3-butyrate => UDP + indole-3-butyryl-glucose in the cytosol. RXN-11655, encoded by GLYMA.02G230900 or GLYMA.18G265700 or GLYMA.09G246000 or GLYMA.02G231000 or GLYMA.11G164600 or GLYMA.14G198100 or GLYMA.14G198300.
- UDP-alpha;-D-glucose + benzoate => UDP + benzoyl-beta;-D-glucopyranose in the cytosol. RXN-11660, encoded by GLYMA.13G061400 or GLYMA.08G125600 or GLYMA.02G310200.
- UDP-alpha;-D-glucose + gentisate => H+ + UDP + 2,5-dihydroxybenzoate 5-O-beta;-D-glucoside in the cytosol. RXN-11705, encoded by GLYMA.01G067100 or GLYMA.06G206700 or GLYMA.14G054400.
- UDP-alpha;-D-glucose + solasodine => H+ + UDP + solasodine 3-O-beta;-D-glucopyranoside in the cytosol. RXN-12123, encoded by GLYMA.10G224000 or GLYMA.02G081000 or GLYMA.20G167900 or GLYMA.17G119100.
- UDP-alpha;-D-glucose + cholesterol => H+ + UDP + cholesteryl-beta;-D-glucoside in the cytosol. RXN-12127, encoded by GLYMA.18G239800 or GLYMA.03G083100 or GLYMA.18G149700 or GLYMA.08G184700.
- UDP-alpha;-D-glucose + 4-tyrosol => H+ + UDP + salidroside in the cytosol. RXN-12370, encoded by GLYMA.02G104600 or GLYMA.02G105000.
- UDP-alpha;-D-glucose + 2-deoxystreptamine => H+ + UDP + 2'-deamino-2'-hydroxyparomamine in the cytosol. RXN-13121, encoded by GLYMA.13G339400.
- UDP-alpha;-D-glucose + daphnetin => H+ + UDP + 3-O-beta;-D-glucosyl-daphnetin in the cytosol. flavonol 3-O-glucosyltransferase, encoded by GLYMA.09G082900 or GLYMA.02G309800.
- UDP-alpha;-D-glucose + steviol => H+ + UDP + steviolmonoside in the cytosol. steviol UDP glucosyltransferase, encoded by GLYMA.14G198600 or GLYMA.18G057800.
- UDP-alpha;-D-glucose + steviolmonoside => H+ + UDP + rubusoside in the cytosol. steviolmonoside 19-O-UDP glucosyltransferase, encoded by GLYMA.09G245900 or GLYMA.16G158100 or GLYMA.18G247000.
- UDP-alpha;-D-glucose + rubusoside => H+ + UDP + stevioside in the cytosol. rubusoside 2'-O-UDP glucosyltransferase, no gene assigned.
- UDP-alpha;-D-glucose + stevioside => H+ + UDP + rebaudioside A in the cytosol. stevioside 3'-O-UDP glucosyltransferase, no gene assigned.
- UDP-alpha;-D-glucose + steviolmonoside => H+ + UDP + steviolbioside in the cytosol. steviolmonoside 2'-O-UDP glucosyltransferase, no gene assigned.
- UDP-alpha;-D-glucose + steviolbioside => H+ + UDP + stevioside in the cytosol. steviolbioside 19-O-UDP glucosyltransferase, encoded by GLYMA.09G245900 or GLYMA.16G158100 or GLYMA.18G247000.
- UDP-alpha;-D-glucose + steviolbioside => H+ + UDP + rebaudioside B in the cytosol. steviolbioside 3'-O-UDP glucosyltransferase, no gene assigned.
- UDP-alpha;-D-glucose + rebaudioside B => H+ + UDP + rebaudioside A in the cytosol. bebaudioside B 19-O-UDP glucosyltransferase, encoded by GLYMA.09G245900 or GLYMA.16G158100 or GLYMA.18G247000.
- UDP-alpha;-D-glucose + steviol => H+ + UDP + 19-O-beta;-glucopyranosyl-steviol in the cytosol. steviol 19-O-UDP glucosyltransferase, encoded by GLYMA.09G245900 or GLYMA.16G158100 or GLYMA.18G247000.
- UDP-alpha;-D-glucose + 19-O-beta;-glucopyranosyl-steviol => H+ + UDP + rubusoside in the cytosol. 19-O-beta;-glucopyranosyl steviol 13-O-glucosyltransferase, encoded by GLYMA.14G198600 or GLYMA.18G057800.
- UDP-alpha;-D-glucose + curcumin 4'-O-beta;-D-gentiobioside => H+ + UDP + curcumin 4'-O-beta;-D-gentiotrioside in the cytosol. curcumin 4'-O-beta;-D-gentiobioside 1,6-glucosyltransferase, no gene assigned.
- UDP-alpha;-D-glucose + curcumin 4'-O-beta;-D-gentiotrioside => H+ + UDP + curcumin 4'-O-beta;-D-gentiotetraside in the cytosol. curcumin 4'-O-beta;-D-gentiotrioside 1,6-glucosyltransferase, no gene assigned.
- UDP-alpha;-D-glucose + quercetin 3-O-sophoroside => H+ + UDP + quercetin 3-O-beta;-D-glucosyl-(1->2)-glucosyl-(1->2)-beta;-D-glucoside in the cytosol. quercetin 3-glycoside 2"-glucosyltransferase, no gene assigned.
- UDP-alpha;-D-glucose + 2,5,7-trihydroxyflavanone dibenzoylmethane tautomer => 2 H+ + UDP + 8C-glucosyl-2,5,7-trihydroxyflavanone in the cytosol. 2,5,7-trihydroxyflavanone dibenzoylmethane tautomer 8C-glucosyltransferase, encoded by GLYMA.16G212000 or GLYMA.09G162400.
- H+ + 8C-glucosyl-2,5,7-trihydroxyflavanone => H2O + 8C-hexosyl chrysin in the cytosol. 2,5,7-trihydroxyflavanone 8C-glucoside dehydratase, no gene assigned.
- UDP-alpha;-D-glucose + 2,5,7-trihydroxyflavanone dibenzoylmethane tautomer => H+ + UDP + 6C-glucosyl-2,5,7-trihydroxyflavanone in the cytosol. 2,5,7-trihydroxyflavanone dibenzoylmethane tautomer 6C-glucosyltransferase, encoded by GLYMA.16G212000 or GLYMA.09G162400.
- 6C-glucosyl-2,5,7-trihydroxyflavanone => H+ + H2O + 6C-hexosyl chrysin in the cytosol. 2,5,7-trihydroxyflavanone 6C-glucoside dehydratase, no gene assigned.
- UDP-alpha;-D-glucose + wogonin => H+ + UDP + wogonin 7-O-beta;-D-glucoside in the cytosol. wogonin 7-O-glucosyltransferase, no gene assigned.
- UDP-alpha;-D-glucose + indolylmethylthiohydroximate => UDP + indolylmethyl-desulfoglucosinolate in the cytosol. RXN-1442, encoded by GLYMA.01G036000 or GLYMA.02G029900.
- UDP-alpha;-D-glucose + 7-deoxyloganetin => H+ + UDP + 7-deoxyloganin in the cytosol. RXN-15236, encoded by GLYMA.13G196400 or GLYMA.14G151500 or GLYMA.08G178300 or GLYMA.14G175400 or GLYMA.15G234700 or GLYMA.19G036100 or GLYMA.19G028000 or GLYMA.04G100500 or GLYMA.20G057500 or GLYMA.13G029500 or GLYMA.19G035800 or GLYMA.12G149400 or GLYMA.U025200 or GLYMA.14G175800 or GLYMA.13G051800 or GLYMA.14G175000 or GLYMA.04G188100 or GLYMA.15G054400 or GLYMA.19G038500 or GLYMA.18G265900 or GLYMA.06G241400 or GLYMA.19G036000 or GLYMA.08G244700 or GLYMA.18G266000 or GLYMA.14G198000 or GLYMA.06G102300 or GLYMA.01G033100 or GLYMA.15G051300 or GLYMA.13G029900 or GLYMA.15G054300 or GLYMA.13G090300 or GLYMA.15G054500 or GLYMA.08G178200 or GLYMA.14G175100 or GLYMA.02G194600 or GLYMA.13G058000 or GLYMA.03G091400 or GLYMA.08G243700.
- UDP-alpha;-D-glucose + (+)-secoisolariciresinol => H+ + UDP + (+)-secoisolariciresinol monoglucoside in the cytosol. (+)-secoisolariciresinol glucosyltransferase, encoded by GLYMA.19G025100 or GLYMA.13G061500 or GLYMA.13G173900 or GLYMA.13G061600 or GLYMA.19G025200 or GLYMA.18G247100.
- UDP-alpha;-D-glucose + (+)-secoisolariciresinol monoglucoside => H+ + UDP + (+)-secoisolariciresinol diglucoside in the cytosol. (+)-secoisolariciresinol monoglucoside glucosyltransferase, encoded by GLYMA.19G025100 or GLYMA.13G061500 or GLYMA.13G173900 or GLYMA.13G061600 or GLYMA.19G025200 or GLYMA.18G247100.
- UDP-alpha;-D-glucose + 4-methylthiobutylhydroximate => H+ + UDP + 3-methylthiopropyl-desulfoglucosinolate in the cytosol. RXN-2208, encoded by GLYMA.01G036000 or GLYMA.02G029900.
- UDP-alpha;-D-glucose + trans-zeatin => H+ + UDP + trans-zeatin-7-N-glucoside in the cytosol. RXN-4721, encoded by GLYMA.11G225600 or GLYMA.11G225500.
- UDP-alpha;-D-glucose + trans-zeatin => H+ + UDP + trans-zeatin-9-N-glucoside in the cytosol. RXN-4722, encoded by GLYMA.11G225600 or GLYMA.11G225500.
- UDP-alpha;-D-glucose + trans-zeatin => H+ + UDP + trans-zeatin-O-glucoside in the cytosol. RXN-4723, encoded by GLYMA.10G108400 or GLYMA.10G107900 or GLYMA.02G184200 or GLYMA.02G186000 or GLYMA.19G187200 or GLYMA.19G136700 or GLYMA.19G029300 or GLYMA.19G187600 or GLYMA.03G187000 or GLYMA.19G029500 or GLYMA.03G186900 or GLYMA.10G062200 or GLYMA.01G085400 or GLYMA.01G085700 or GLYMA.19G029700 or GLYMA.13G056600 or GLYMA.03G187500 or GLYMA.13G056800 or GLYMA.01G085800 or GLYMA.14G002500 or GLYMA.03G134500 or GLYMA.01G085600 or GLYMA.03G187700.
- UDP-alpha;-D-glucose + trans-zeatin-O-glucoside => H+ + UDP + trans-zeatin-O-glucoside-7-N-glucoside in the cytosol. RXN-4736, encoded by GLYMA.11G225600 or GLYMA.11G225500.
- UDP-alpha;-D-glucose + dihydrozeatin => H+ + UDP + dihydrozeatin-7-N-glucose in the cytosol. RXN-4724, no gene assigned.
- UDP-alpha;-D-glucose + dihydrozeatin => H+ + UDP + dihydrozeatin-9-N-glucoside in the cytosol. RXN-4725, encoded by GLYMA.11G225600 or GLYMA.11G225500.
- UDP-alpha;-D-glucose + dihydrozeatin-9-N-glucoside => H+ + UDP + dihydrozeatin-9-N-glucoside-O-glucoside in the cytosol. RXN-4737, encoded by GLYMA.19G187200 or GLYMA.19G029300 or GLYMA.19G187600 or GLYMA.03G187000 or GLYMA.19G029500 or GLYMA.03G186900 or GLYMA.10G062200 or GLYMA.01G085400 or GLYMA.01G085700 or GLYMA.19G029700 or GLYMA.13G056600 or GLYMA.03G187500 or GLYMA.13G056800 or GLYMA.01G085800 or GLYMA.14G002500 or GLYMA.01G085600 or GLYMA.03G187700.
- UDP-alpha;-D-glucose + dihydrozeatin => H+ + UDP + dihydrozeatin-O-glucoside in the cytosol. RXN-4726, encoded by GLYMA.19G187200 or GLYMA.19G029300 or GLYMA.19G187600 or GLYMA.03G187000 or GLYMA.19G029500 or GLYMA.03G186900 or GLYMA.10G062200 or GLYMA.01G085400 or GLYMA.01G085700 or GLYMA.19G029700 or GLYMA.13G056600 or GLYMA.03G187500 or GLYMA.13G056800 or GLYMA.01G085800 or GLYMA.14G002500 or GLYMA.01G085600 or GLYMA.03G187700.
- UDP-alpha;-D-glucose + N6-dimethylallyladenine => H+ + UDP + isopentenyladenine-7-N-glucoside in the cytosol. RXN-4727, encoded by GLYMA.11G225600 or GLYMA.11G225500.
- UDP-alpha;-D-glucose + N6-dimethylallyladenine => H+ + UDP + isopentenyladenine-9-N-glucoside in the cytosol. RXN-4728, encoded by GLYMA.11G225600 or GLYMA.11G225500.
- UDP-alpha;-D-glucose + benzyladenine => H+ + UDP + benzyladenine-7-N-glucoside in the cytosol. RXN-4729, encoded by GLYMA.11G225600 or GLYMA.11G225500.
- UDP-alpha;-D-glucose + benzyladenine => H+ + UDP + benzyladenine-9-N-glucoside in the cytosol. RXN-4730, encoded by GLYMA.11G225600 or GLYMA.11G225500.
- UDP-alpha;-D-glucose + kinetin => H+ + UDP + kinetin-7-N-glucoside in the cytosol. RXN-4731, encoded by GLYMA.11G225600 or GLYMA.11G225500.
- UDP-alpha;-D-glucose + kinetin => H+ + UDP + kinetin-9-N-glucoside in the cytosol. RXN-4732, encoded by GLYMA.11G225600 or GLYMA.11G225500.
- UDP-alpha;-D-glucose + cis-zeatin => H+ + UDP + cis-zeatin-7-N-glucoside in the cytosol. RXN-4733, encoded by GLYMA.11G225600 or GLYMA.11G225500.
- UDP-alpha;-D-glucose + cis-zeatin => H+ + UDP + cis-zeatin-9-N-glucoside in the cytosol. RXN-4734, encoded by GLYMA.11G225600 or GLYMA.11G225500.
- UDP-alpha;-D-glucose + cis-zeatin => H+ + UDP + cis-zeatin-O-glucoside in the cytosol. RXN-4735, encoded by GLYMA.19G187400 or GLYMA.18G274400 or GLYMA.03G187200 or GLYMA.19G187700 or GLYMA.10G062600 or GLYMA.19G187000 or GLYMA.03G187400 or GLYMA.19G187500 or GLYMA.19G187100 or GLYMA.10G062300 or GLYMA.19G187200 or GLYMA.16G073900 or GLYMA.19G029300 or GLYMA.19G187600 or GLYMA.03G187000 or GLYMA.19G029500 or GLYMA.03G186900 or GLYMA.10G062200 or GLYMA.01G085400 or GLYMA.01G085700 or GLYMA.19G029700 or GLYMA.13G056600 or GLYMA.03G187500 or GLYMA.13G056800 or GLYMA.01G085800 or GLYMA.14G002500 or GLYMA.01G085600 or GLYMA.03G187700.
- alpha;-D-glucose 1-phosphate <=> beta;-D-glucose 1-phosphate in the cytosol. RXN-10639, no gene assigned.
- beta;-D-glucose 1-phosphate => beta;-D-glucose 6-phosphate in the cytosol. BETA-PHOSPHOGLUCOMUTASE-RXN, no gene assigned.
- alpha;-D-glucose 1-phosphate <=> D-glucopyranose 6-phosphate in the cytosol. RXN66-532, encoded by GLYMA.03G042000 or GLYMA.05G237000 or GLYMA.08G044100 or GLYMA.20G018000 or GLYMA.10G210700 or GLYMA.20G179900 or GLYMA.03G046100 or GLYMA.10G241000 or GLYMA.20G153600.
- D-glucopyranose 6-phosphate => 1D-myo-inositol 3-monophosphate in the cytosol. MYO-INOSITOL-1-PHOSPHATE-SYNTHASE-RXN, encoded by GLYMA.18G018600 or GLYMA.05G180600 or GLYMA.08G138200 or GLYMA.11G238800.
- D-glucopyranose 6-phosphate => beta;-D-fructofuranose 6-phosphate in the cytosol. RXN-13720, encoded by GLYMA.06G093100 or GLYMA.04G032600 or GLYMA.02G212600 or GLYMA.04G092400 or GLYMA.14G180500 or GLYMA.19G017200 or GLYMA.06G094300 or GLYMA.06G032500.
- H+ + UTP + alpha;-D-galactose 1-phosphate => UDP-alpha;-D-galactose + diphosphate in the cytosol. UTPHEXPURIDYLYLTRANS-RXN, encoded by GLYMA.16G153300 or GLYMA.06G118100 or GLYMA.04G245100.
- UDP-alpha;-D-glucose + cyanidin => UDP + cyanidin-3-O-beta;-D-glucoside in the cytosol. RXN1F-775, no gene assigned.
- UDP-alpha;-D-xylose + cyanidin-3-O-beta;-D-glucoside => UDP + cyanidin 3-O-[2"-O-(xylosyl) glucoside in the cytosol. cyanidin 3-O-glucoside 2-O"-xylosyltransferase, encoded by GLYMA.06G235000.
- UDP-alpha;-D-glucose + cyanidin-3-O-beta;-D-glucoside => H+ + UDP + cyanidin 3,5-di-O-beta;-D-glucoside in the cytosol. RXN-8169, no gene assigned.
- UDP-alpha;-D-glucose + cyanidin-3-O-beta;-D-glucoside => H+ + UDP + cyanidin 3-O-sophoroside in the cytosol. RXN-8176, encoded by GLYMA.12G131900 or GLYMA.12G132500 or GLYMA.13G289100 or GLYMA.13G289200 or GLYMA.12G120200 or GLYMA.12G212700 or GLYMA.18G085800 or GLYMA.12G212600 or GLYMA.13G254700 or GLYMA.06G285700 or GLYMA.13G289000 or GLYMA.08G332500.
- H+ + 2 NADPH + 2 oxygen + (+)-dihydrokaempferol => 2 NADP+ + 2 H2O + dihydromyricetin in the cytosol. (+)-dihydrokaempferol 3',5'-hydroxylase, no gene assigned.
- NADP+ + (S)-malate => NADPH + CO2 + pyruvate in the cytosol. MALIC-NADP-RXN, encoded by GLYMA.18G124100 or GLYMA.05G227400 or GLYMA.01G008500 or GLYMA.08G201200 or GLYMA.08G034300 or GLYMA.16G077800 or GLYMA.04G086300 or GLYMA.13G354900 or GLYMA.06G087800 or GLYMA.15G204400 or GLYMA.07G015700 or GLYMA.18G261800 or GLYMA.15G241700 or GLYMA.15G019300.
- (S)-malate + UDP-N-acetyl-alpha;-D-glucosamine => H+ + UDP + malyl-N-acetyl-D-glucosamine in the cytosol. RXN8J2-1, encoded by GLYMA.08G207600 or GLYMA.15G013400 or GLYMA.13G360500 or GLYMA.16G106900 or GLYMA.07G034500.
- NAD + (S)-malate => H+ + NADH + Oxaloacetate in the cytosol. RXN_13408_c, encoded by GLYMA.08G063800 or GLYMA.11G043900 or GLYMA.07G185400 or GLYMA.17G100600 or GLYMA.05G026300.
- H+ + homogentisate + phytyl diphosphate => CO2 + diphosphate + 2-methyl-6-phytyl-1,4-benzoquinol in the cytosol. RXN-2541, encoded by GLYMA.13G097800 or GLYMA.17G061900.
- 2-methyl-6-phytyl-1,4-benzoquinol => delta;-tocopherol in the cytosol. RXN-2561, encoded by GLYMA.04G082500 or GLYMA.06G084100 or GLYMA.04G082300.
- H+ + all-trans-nonaprenyl diphosphate + homogentisate => CO2 + diphosphate + 2-methyl-6-all-trans-nonaprenyl-1,4-benzoquinol in the cytosol. RXN-2761, encoded by GLYMA.02G168000 or GLYMA.09G103500 or GLYMA.03G206500 or GLYMA.18G141100 or GLYMA.19G204100 or GLYMA.02G168400.
- H+ + H2O + (S)-1-pyrroline-5-carboxylate <=> L-GLUTAMATE GAMMA-SEMIALDEHYDE c in the cytosol. SPONTPRO-RXN, no gene assigned.
- NAD + H2O + L-saccharopine => H+ + NADH + L-glutamate + (S)-2-amino-6-oxohexanoate in the cytosol. 1.5.1.9-RXN, encoded by GLYMA.13G115500 or GLYMA.17G044300.
- NAD + H2O + (S)-2-amino-6-oxohexanoate => 2 H+ + NADH + CPD-468_c in the cytosol. ALLYSINE_DEHYDROG_RXN_c, no gene assigned.
- (S)-2-amino-6-oxohexanoate <=> H+ + H2O + (S)-2,3,4,5-tetrahydropiperidine-2-carboxylate in the cytosol. RXN-8173, no gene assigned.
- H2O + ATP + UTP + L-glutamine => 2 H+ + L-glutamate + phosphate + ADP + CTP in the cytosol. CTPSYN-RXN, encoded by GLYMA.15G266600 or GLYMA.02G014200 or GLYMA.15G217500 or GLYMA.16G096500 or GLYMA.08G232600 or GLYMA.08G161000 or GLYMA.10G014900 or GLYMA.08G264800.
- H+ + phosphoryl-ethanolamine + CTP => diphosphate + CDP-ethanolamine in the cytosol. 2.7.7.14-RXN, encoded by GLYMA.18G220000 or GLYMA.09G270100 or GLYMA.08G028200 or GLYMA.05G221700.
- ATP + CDP <=> ADP + CTP in the cytosol. CDPKIN-RXN, encoded by GLYMA.05G045200 or GLYMA.07G115900 or GLYMA.03G109500 or GLYMA.17G127400.
- CTP + a dolichol => H+ + CDP + a dolichyl phosphate in the cytosol. DOLICHOL-KINASE-RXN, encoded by GLYMA.12G177300 or GLYMA.13G323400.
- ATP + CMP <=> ADP + CDP in the cytosol. Deoxycytidylate kinase, encoded by GLYMA.03G102700 or GLYMA.07G121000.
- H2O + CDP => H+ + phosphate + CMP in the cytosol. RXN-12198, no gene assigned.
- CTP + (2E,6E)-farnesol => H+ + CDP + 2-trans,-6-trans-farnesyl monophosphate in the cytosol. RXN-11625, encoded by GLYMA.18G059900.
- CTP + 2-trans,-6-trans-farnesyl monophosphate => (2E,6E)-farnesyl diphosphate + CDP in the cytosol. RXN-11626, no gene assigned.
- (2E,6E)-farnesyl diphosphate => diphosphate + (+)-germacrene A in the cytosol. RXN-11527, no gene assigned.
- H+ + NADPH + oxygen + (+)-germacrene A => NADP+ + H2O + germacra-1(10),4,11(13)-trien-12-ol in the cytosol. RXN-8962, encoded by GLYMA.07G089800.
- 2 NADP+ + H2O + germacra-1(10),4,11(13)-trien-12-ol => 3 H+ + 2 NADPH + germacra-1(10),4,11(13)-trien-12-oate in the cytosol. RXN-12449, encoded by GLYMA.07G089800.
- H+ + NADPH + oxygen + germacra-1(10),4,11(13)-trien-12-oate => NADP+ + H2O + 6alpha;-hydroxy-germacra-1(10),4,11(13)-trien-12-oate in the cytosol. germacrene A acid 6-hydroxylase, encoded by GLYMA.17G125300 or GLYMA.09G186000 or GLYMA.07G089900 or GLYMA.05G042800 or GLYMA.03G031300 or GLYMA.08G040600.
- H+ + 6alpha;-hydroxy-germacra-1(10),4,11(13)-trien-12-oate => H2O + (+)-costunolide in the cytosol. RXN-15459, no gene assigned.
- H+ + NADPH + oxygen + (+)-costunolide => NADP+ + H2O + parthenolide in the cytosol. parthenolide synthase, no gene assigned.
- H+ + NADPH + oxygen + parthenolide => NADP+ + H2O + 3beta;-hydroxyparthenolide in the cytosol. parthenolide 3-hydroxylase, encoded by GLYMA.07G194400 or GLYMA.07G194300 or GLYMA.16G195600 or GLYMA.09G142200 or GLYMA.09G142900 or GLYMA.09G260900 or GLYMA.16G195500 or GLYMA.13G181900 or GLYMA.09G142500.
- H+ + NADPH + oxygen + (+)-costunolide => NADP+ + H2O + 3beta;-hydroxycostunolide in the cytosol. costunolide 3-hydroxylase, encoded by GLYMA.07G194400 or GLYMA.07G194300 or GLYMA.16G195600 or GLYMA.09G142200 or GLYMA.09G142900 or GLYMA.09G260900 or GLYMA.16G195500 or GLYMA.13G181900 or GLYMA.09G142500.
- H+ + NADPH + oxygen + germacra-1(10),4,11(13)-trien-12-oate => NADP+ + H2O + 8beta;-hydroxy-germacra-1(10),4,11(13)-trien-12-oate in the cytosol. germacrene A acid 8-hydroxylase, no gene assigned.
- 2 H+ + NADPH + oxygen + germacra-1(10),4,11(13)-trien-12-oate => NADP+ + 2 H2O + (+)-costunolide in the cytosol. RXN-8971, encoded by GLYMA.17G125300 or GLYMA.09G186000 or GLYMA.06G176100 or GLYMA.04G110400 or GLYMA.07G089900 or GLYMA.05G042800 or GLYMA.09G142300 or GLYMA.05G042500 or GLYMA.17G125400 or GLYMA.05G042600 or GLYMA.06G176200 or GLYMA.03G031300 or GLYMA.08G040600.
- NADP+ + germacra-1(10),4,11(13)-trien-12-ol => H+ + NADPH + germacra-1(10),4,11(13)-trien-12-al in the cytosol. germacrene A alcohol dehydrogenase, encoded by GLYMA.07G089800.
- NADP+ + H2O + germacra-1(10),4,11(13)-trien-12-al => 2 H+ + NADPH + germacra-1(10),4,11(13)-trien-12-oate in the cytosol. germacrene A alcohol dehydrogenase, encoded by GLYMA.07G089800.
- H2O + (2E,6E)-farnesyl diphosphate => diphosphate + (3R,6E)-nerolidol in the cytosol. RXN-11575, no gene assigned.
- H+ + NADPH + oxygen + (3R,6E)-nerolidol => NADP+ + 2 H2O + (3E)-4,8-dimethylnona-1,3,7-triene + but-1-en-3-one in the cytosol. RXN-8619, no gene assigned.
- H+ + NADPH + but-1-en-3-one => NADP+ + butan-2-one in the cytosol. RXN-12293, no gene assigned.
- H+ + NADPH + 2 (2E,6E)-farnesyl diphosphate => NADP+ + 2 diphosphate + squalene in the cytosol. RXN-13162, encoded by GLYMA.05G113900 or GLYMA.11G112000 or GLYMA.12G038200.
- NAD + diphosphate + squalene => H+ + NADH + presqualene diphosphate in the cytosol. squalene synthase, encoded by GLYMA.05G113900 or GLYMA.11G112000 or GLYMA.12G038200.
- H+ + NADPH + oxygen + squalene => NADP+ + H2O + (3S)-2,3-epoxy-2,3-dihydrosqualene in the cytosol. SQUALENE-MONOOXYGENASE-RXN, encoded by GLYMA.14G090400 or GLYMA.U038300 or GLYMA.15G061800 or GLYMA.13G253100 or GLYMA.04G048300 or GLYMA.04G048200 or GLYMA.07G185500 or GLYMA.04G048500 or GLYMA.06G049500 or GLYMA.08G063700 or GLYMA.18G118100.
- (3S)-2,3-epoxy-2,3-dihydrosqualene <=> cycloartenol in the cytosol. CYCLOARTENOL-SYNTHASE-RXN, encoded by GLYMA.01G001500 or GLYMA.15G223600 or GLYMA.01G001300.
- (3S)-2,3-epoxy-2,3-dihydrosqualene <=> lupeol in the cytosol. lupeol synthase, encoded by GLYMA.08G027000 or GLYMA.20G192700.
- H+ + NADPH + oxygen + lupeol => NADP+ + H2O + betulin in the cytosol. lupeol 28-monooxygenase, encoded by GLYMA.05G170400 or GLYMA.05G166900 or GLYMA.08G026900 or GLYMA.08G243600 or GLYMA.05G220500 or GLYMA.08G128600.
- H+ + NADPH + oxygen + betulin => NADP+ + 2 H2O + betulinic aldehyde in the cytosol. betulin dehydrogenase, encoded by GLYMA.05G170400 or GLYMA.05G166900 or GLYMA.08G026900 or GLYMA.08G243600 or GLYMA.05G220500 or GLYMA.08G128600.
- H+ + NADPH + oxygen + betulinic aldehyde => NADP+ + H2O + betulinate in the cytosol. betulinic aldehyde 28-monooxygenase, encoded by GLYMA.05G170400 or GLYMA.05G166900 or GLYMA.08G026900 or GLYMA.08G243600 or GLYMA.05G220500 or GLYMA.08G128600.
- 3 H+ + 3 NADPH + 3 oxygen + lupeol => 3 NADP+ + 4 H2O + betulinate in the cytosol. lupeol 28-oxidase, encoded by GLYMA.08G026900 or GLYMA.08G243600 or GLYMA.05G220500 or GLYMA.08G128600.
- (3S)-2,3-epoxy-2,3-dihydrosqualene <=> beta;-amyrin in the cytosol. RXN-7570, encoded by GLYMA.07G001300 or GLYMA.15G101800 or GLYMA.08G225800 or GLYMA.03G121500 or GLYMA.03G121300 or GLYMA.15G065600 or GLYMA.03G121600 or GLYMA.09G109500.
- 2 H+ + 2 NADPH + 2 oxygen + beta;-amyrin => 2 NADP+ + 3 H2O + 11-oxo-beta;-amyrin in the cytosol. RXN-12680, encoded by GLYMA.01G199800.
- H+ + NADPH + oxygen + 11-oxo-beta;-amyrin => NADP+ + H2O + 30-hydroxy-11-oxo-beta;-amyrin in the cytosol. 11-oxo-beta;-amyrin 30-monooxygenase, encoded by GLYMA.13G261700 or GLYMA.15G243300 or GLYMA.13G261800 or GLYMA.15G244300 or GLYMA.15G243400 or GLYMA.13G262000 or GLYMA.15G245100 or GLYMA.06G227400 or GLYMA.03G226800 or GLYMA.08G238100 or GLYMA.06G227300 or GLYMA.06G238500 or GLYMA.13G277100 or GLYMA.13G262100 or GLYMA.15G245000 or GLYMA.15G245300 or GLYMA.15G244200 or GLYMA.15G243200 or GLYMA.09G102200.
- H+ + NADPH + oxygen + 30-hydroxy-11-oxo-beta;-amyrin => NADP+ + 2 H2O + glycyrrhetaldehyde in the cytosol. 30-hydroxy-11-oxo-beta;-amyrin dehydrogenase, encoded by GLYMA.13G261700 or GLYMA.15G243300 or GLYMA.13G261800 or GLYMA.15G244300 or GLYMA.15G243400 or GLYMA.13G262000 or GLYMA.15G245100 or GLYMA.06G227400 or GLYMA.03G226800 or GLYMA.08G238100 or GLYMA.06G227300 or GLYMA.06G238500 or GLYMA.13G277100 or GLYMA.13G262100 or GLYMA.15G245000 or GLYMA.15G245300 or GLYMA.15G244200 or GLYMA.15G243200 or GLYMA.09G102200.
- NADPH + oxygen + glycyrrhetaldehyde => NADP+ + H2O + glycyrrhetinate in the cytosol. glycyrrhetaldehyde 30-monooxygenase, encoded by GLYMA.13G261700 or GLYMA.15G243300 or GLYMA.13G261800 or GLYMA.15G244300 or GLYMA.15G243400 or GLYMA.13G262000 or GLYMA.15G245100 or GLYMA.06G227400 or GLYMA.03G226800 or GLYMA.08G238100 or GLYMA.06G227300 or GLYMA.06G238500 or GLYMA.13G277100 or GLYMA.13G262100 or GLYMA.15G245000 or GLYMA.15G245300 or GLYMA.15G244200 or GLYMA.15G243200 or GLYMA.09G102200.
- 2 H+ + 3 NADPH + 3 oxygen + 11-oxo-beta;-amyrin => 3 NADP+ + 4 H2O + glycyrrhetinate in the cytosol. 11-oxo-beta;-amyrin 30-oxidase, encoded by GLYMA.13G261700 or GLYMA.15G243300 or GLYMA.13G261800 or GLYMA.15G244300 or GLYMA.15G243400 or GLYMA.13G262000 or GLYMA.15G245100 or GLYMA.06G227400 or GLYMA.03G226800 or GLYMA.08G238100 or GLYMA.06G227300 or GLYMA.06G238500 or GLYMA.13G277100 or GLYMA.13G262100 or GLYMA.15G245000 or GLYMA.15G245300 or GLYMA.15G244200 or GLYMA.15G243200 or GLYMA.09G102200.
- H+ + NADPH + oxygen + beta;-amyrin => NADP+ + H2O + 11alpha;-hydroxy-beta;-amyrin in the cytosol. beta;-amyrin monooxygenase, encoded by GLYMA.01G199800.
- H+ + NADPH + oxygen + 11alpha;-hydroxy-beta;-amyrin => NADP+ + 2 H2O + 11-oxo-beta;-amyrin in the cytosol. 11alpha;-hydroxy-beta;-amyrin dehydrogenase, encoded by GLYMA.01G199800.
- H+ + NADPH + oxygen + beta;-amyrin => NADP+ + H2O + erythrodiol in the cytosol. beta;-amyrin 28-monooxygenase, encoded by GLYMA.05G170400 or GLYMA.08G125000 or GLYMA.08G125100 or GLYMA.05G166900 or GLYMA.08G026900 or GLYMA.08G243600 or GLYMA.05G220500 or GLYMA.08G128600 or GLYMA.18G265600.
- H+ + NADPH + oxygen + erythrodiol => NADP+ + 2 H2O + oleanolic aldehyde in the cytosol. erythrodiol dehydrogenase, encoded by GLYMA.05G170400 or GLYMA.08G125000 or GLYMA.08G125100 or GLYMA.05G166900 or GLYMA.08G026900 or GLYMA.08G243600 or GLYMA.05G220500 or GLYMA.08G128600 or GLYMA.18G265600.
- NADPH + oxygen + oleanolic aldehyde => NADP+ + H2O + oleanolate in the cytosol. oleanolic aldehyde 28-monooxygenase, encoded by GLYMA.05G170400 or GLYMA.08G125000 or GLYMA.08G125100 or GLYMA.05G166900 or GLYMA.08G026900 or GLYMA.08G243600 or GLYMA.05G220500 or GLYMA.08G128600 or GLYMA.18G265600.
- 2 H+ + 3 NADPH + 3 oxygen + beta;-amyrin => 3 NADP+ + 4 H2O + oleanolate in the cytosol. beta;-amyrin 28-oxidase, encoded by GLYMA.05G170400 or GLYMA.08G125000 or GLYMA.08G125100 or GLYMA.05G166900 or GLYMA.08G026900 or GLYMA.08G243600 or GLYMA.05G220500 or GLYMA.08G128600 or GLYMA.18G265600.
- H+ + NADPH + oxygen + beta;-amyrin => NADP+ + H2O + sophoradiol in the cytosol. RXN-8083, no gene assigned.